Lysine metabolism in an organism or community that the file does not name
Subsystem of SRR9275342.asm1 (Gibbons-Lab/2021_microbiome_course_data), a genome-scale metabolic model of an organism or community that the file does not name. It holds 4 reactions and 3 genes.
The model file names no subsystems; reactions are grouped by the subsystem or pathway that their identifiers have in BiGG, VMH, KEGG or MetaCyc, so a group may be only a fragment of its pathway.

1. L-aminoadipate-semialdehyde dehydrogenase (NADH) (AASAD3), EC 1.2.1.31
   L 2 Aminoadipate 6 semialdehyde + H2O + NAD+ → L 2 Aminoadipate + 2 H+ + NADH  (cytosol)

2. 2 aminoadipate transaminase (AATA), EC 2.6.1.39
   2 Oxoadipate + L-Glutamate ⇌ L 2 Aminoadipate + 2-Oxoglutarate  (cytosol)
   Genes: k141_12_55 or k141_28_24

3. Glutaryl-CoA synthetase (GLCOAS), EC 6.2.1.6
   ATP + CoA + Glutarate → ADP + Glutaryl-CoA mitochondria + Phosphate  (cytosol)
   Genes: k141_30_835

4. Glutaryl CoAdihydrolipoamide S succinyltransferase (GLCOASYNT), EC 2.3.1.61
   S-Glutaryldihydrolipoamide + CoA ⇌ Dihydrolipoamide + Glutaryl-CoA mitochondria  (cytosol)

Genes: k141_12_55, k141_28_24, k141_30_835